Pyrimidine metabolism in Gardnerella vaginalis
Subsystem of 2702.514 (emmamglass/ProbioticsAndWomensHealth), a genome-scale metabolic model of Gardnerella vaginalis. It holds 33 reactions and 35 genes.
The model file names no subsystems; reactions are grouped by the subsystem or pathway that their identifiers have in BiGG, VMH, KEGG or MetaCyc, so a group may be only a fragment of its pathway.
Identifiers like gvg:HMPREF0421_20757 are KEGG genes, often of other species, which seem to stand in for this genome's matching genes.

reaction | equation | compartment | EC | gene rule | PMID
CARBPSYN-RXN | 2 ATP + L-Glutamine + H2CO3 + H2O → 2 ADP + Phosphate + Carbamoylphosphate + L-Glutamate + 2 H+ | cytosol | 6.3.5.5 | haxi:HAALTHF_04080n or gvg:HMPREF0421_20757 or gvg:HMPREF0421_20758 | -
ASPCARBTRANS-RXN | L-Aspartate + Carbamoylphosphate → N-Carbamoyl-L-aspartate + Phosphate + H+ | cytosol | 2.1.3.2 | gvg:HMPREF0421_20748 | -
Dihydroorotase | H+ + N-Carbamoyl-L-aspartate ⇌ S-Dihydroorotate + H2O | cytosol | 3.5.2.3 | gvg:HMPREF0421_20749 | -
(S)-Dihydroorotate:Nad+ Oxidoreductase | NAD + S-Dihydroorotate ⇌ Orotate + NADH + H+ | cytosol | 1.3.1.14, 1.3.3.2 | gvg:HMPREF0421_20752 | -
OPRT | PPi + H+ + Orotidylic acid ⇌ PRPP + Orotate | cytosol | 2.4.2.10 | gvh:HMPREF9231_0811 or bpsp:AH67_07940 | -
UMP diphosphorylase | Uracil + PRPP → PPi + H+ + UMP | cytosol | 2.4.2.9 | gvg:HMPREF0421_20089 | -
Ump Kinase | ATP + H+ + UMP ⇌ UDP + ADP | cytosol | 2.7.4.14, 2.7.4.22, 2.7.4.4 | ske:Sked_19860 or gvg:HMPREF0421_20809 | -
Rxnqt-4150 | H2O + UMP → Uridine + Phosphate | cytosol | 3.1.3.5 | bih:BIP78_1623 | -
Uridine:Phosphate Alpha-D-Ribosyltransferase | Phosphate + Uridine ⇌ Uracil + Ribose 1-phosphate | cytosol | 2.4.2.2, 2.4.2.3 | psyt:DSAG12_03462 | -
deoxyuridine:orthophosphate 2-deoxy-D-ribosyltransferase | Phosphate + Deoxyuridine ⇌ Uracil + deoxyribose-1-phosphate | cytosol | 2.4.2.1, 2.4.2.23, 2.4.2.3 | psyt:DSAG12_03462 | -
(S)-dihydroorotate:quinone oxidoreductase | Chinone + S-Dihydroorotate ⇌ Quinol + Orotate | cytosol | 1.3.5.2 | gvh:HMPREF9231_1161 | -
Cytidylate Kinase | ATP + CMP + H+ ⇌ CDP + ADP | cytosol | 2.7.4.14, 2.7.4.25 | ske:Sked_19860 | -
2'-Deoxycytidine diphosphate:oxidized-thioredoxin 2'-oxidoreductase | CDP + trdrd ⇌ H2O + dCDP + trdox | cytosol | 1.17.4.1 | gvg:HMPREF0421_21333 or mev:Metev_0772 or gvg:HMPREF0421_21332 | -
Cytidylate Kinase | dCMP + ATP + H+ ⇌ dCDP + ADP | cytosol | 2.7.4.14, 2.7.4.25 | ske:Sked_19860 | -
Thioredoxin Reductase (Nadph) | trdox + NADPH + H+ ⇌ trdrd + NADP | cytosol | 1.6.4.5, 1.8.1.9 | cmr:Cycma_1744 or tvo:TVG1183005 or tsm:ASU32_13775 or gvg:HMPREF0421_20118 | -
2'-Deoxyuridine 5'-diphosphate:oxidized-thioredoxin | UDP + trdrd ⇌ H2O + dUDP + trdox | cytosol | 1.17.4.1 | gvg:HMPREF0421_21333 or mev:Metev_0772 or gvg:HMPREF0421_21332 | -
ATP:dUMP phosphotransferase | dUMP + ATP + H+ ⇌ dUDP + ADP | cytosol | 2.7.4.4, 2.7.4.9 | gvg:HMPREF0421_20269 | -
Atp:Dudp Phosphotransferase | ATP + dUDP ⇌ ADP + dUTP | cytosol | 2.7.4.6 | - | -
Dutp Pyrophosphatase | dUTP + H2O → PPi + 2 H+ + dUMP | cytosol | 3.6.1.19, 3.6.1.23 | gvh:HMPREF9231_1158 or hadh:FRZ61_49710 or gvg:HMPREF0421_20624 or cst:CLOST_0588 or htq:FRZ44_51300 | -
5'-Nucleotidase (Dump) | H2O + dUMP → Deoxyuridine + Phosphate | cytosol | 3.1.3.5 | bih:BIP78_1623 | -
5,10-Methylenetetrahydrofolate:dUMP C-methyltransferase | 5-10-Methylenetetrahydrofolate + dUMP → dTMP + Dihydrofolate | cytosol | 2.1.1.45 | gvg:HMPREF0421_20547 | -
Thymidylate Kinase | dTMP + ATP + H+ ⇌ dTDP + ADP | cytosol | 2.7.4.12, 2.7.4.13, 2.7.4.9 | gvg:HMPREF0421_20269 | -
5'-nucleotidase (dTMP) | H2O + dTMP → Thymidine + Phosphate | cytosol | 3.1.3.35, 3.1.3.5 | bih:BIP78_1623 | -
Dctp Deaminase | dCTP + H2O + H+ ⇌ NH3 + dUTP | cytosol | 3.5.4.13 | gvh:HMPREF9231_0072 | -
ODCase | Orotidylic acid + H+ → CO2 + UMP | cytosol | 4.1.1.23 | gvh:HMPREF9231_0805 or gvg:HMPREF0421_20750 | -
5'-Nucleotidase (Dcmp) | H2O + dCMP → Deoxycytidine + Phosphate | cytosol | 3.1.3.-, 3.1.3.5 | bih:BIP78_1623 | -
Cytidine-5'-Monophosphate Phosphohydrolase | H2O + CMP → Cytidine + Phosphate | cytosol | 3.1.3.5, 3.1.3.91 | bih:BIP78_1623 | -
P1,P4-Bis(5'-Uridyl)-Tetraphosphate Uridylohydrolase | UppppU + H2O → UTP + H+ + UMP | cytosol | 3.6.1.17 | pas:Pars_2202 | -
CTP synthase | UTP + H2O + ATP + L-Glutamine → ADP + Phosphate + L-Glutamate + CTP + 2 H+ | cytosol | 6.3.4.2 | gvg:HMPREF0421_21084 | -
CTP aminohydrolase | H2O + CTP + H+ ⇌ NH3 + UTP | cytosol | 3.5.4.13 | gvh:HMPREF9231_0072 | -
Utp:Ammonia Ligase (Adp-Forming) | ATP + NH3 + UTP → ADP + Phosphate + CTP + 2 H+ | cytosol | 6.3.4.2 | gvg:HMPREF0421_21084 | -
ATP:pseudouridine 5'-phosphotransferase | Pseudouridine + ATP ⇌ Pseudouridine 5'-phosphate + ADP + H+ | cytosol | 2.7.1.83 | gvg:HMPREF0421_21148 | -
Cytidine-5'-Monophosphate Phosphoribohydrolase | H2O + CMP ⇌ Cytosine + alpha-D-Ribose 5-phosphate | cytosol | 3.2.2.10 | prag:EKN56_03970 | -